Purine catabolism in Bacteroides fragilis 638R
Subsystem of AGORA 1.03 Bacteroides fragilis 638R, a genome-scale metabolic model of Bacteroides fragilis 638R. It holds 8 reactions and 9 genes.

- 5-amino-1-(5-phospho-D-ribosyl)imidazole-4-carboxylate + proton → 5-amino-1-(5-phospho-D-ribosyl)imidazole + carbon dioxide in the cytosol. 5aizc decarboxylase, encoded by 862962.26.peg.4433.
- Water + IMP → Inosine + hydrogenphosphate in the cytosol. 5-Nucleotidase (IMP) (EC 3.1.3.5, 3.1.3.99), encoded by 862962.26.peg.576 or 862962.26.peg.575 or 862962.26.peg.2915 or 862962.26.peg.1862.
- Inosine + hydrogenphosphate ⇌ Hypoxanthine + alpha-D-Ribose 1-phosphate in the cytosol. Purine-Nucleoside Phosphorylase (Inosine) (EC 2.4.2.1, 2.4.2.15), encoded by 862962.26.peg.3429 or 862962.26.peg.1204.
- Deoxyinosine + hydrogenphosphate ⇌ 2-Deoxy-D-ribose 1-phosphate + Hypoxanthine in the cytosol. Purine-Nucleoside Phosphorylase (Deoxyinosine) (EC 2.4.2.1, 2.4.2.4), encoded by 862962.26.peg.3429 or 862962.26.peg.1204.
- 2-deoxyadenosine + hydrogenphosphate ⇌ 2-Deoxy-D-ribose 1-phosphate + Adenine in the cytosol. Purine-Nucleoside Phosphorylase (Deoxyadenosine) (EC 2.4.2.1), encoded by 862962.26.peg.3429 or 862962.26.peg.1204.
- Deoxyguanosine + hydrogenphosphate ⇌ 2-Deoxy-D-ribose 1-phosphate + Guanine in the cytosol. Purine-Nucleoside Phosphorylase (Deoxyguanosine) (EC 2.4.2.1, 2.4.2.4), encoded by 862962.26.peg.3429 or 862962.26.peg.1204.
- Guanosine + hydrogenphosphate ⇌ Guanine + alpha-D-Ribose 1-phosphate in the cytosol. Purine-Nucleoside Phosphorylase (Guanosine) (EC 2.4.2.1, 2.4.2.15), encoded by 862962.26.peg.3429 or 862962.26.peg.1204.
- 5-Phospho-alpha-D-ribose 1-diphosphate + Xanthine → Diphosphate + Xanthosine 5-phosphate in the cytosol. xanthine phosphoribosyltransferase (EC 2.4.2.22, 2.4.2.8), encoded by 862962.26.peg.1118 or 862962.26.peg.1708.